AGORA 1.03 Ruminococcus callidus ATCC 2776001: Vitamin B2 metabolism
Organism: Ruminococcus callidus ATCC 2776001
10 reactions and 8 genes.

1. 3,4-Dihydroxy-2-butanone-4-phosphate synthase, EC 4.1.99.12
   D-ribulose 5-phosphate(2-) -> 3,4-dihydroxy-2-butanone 4-phosphate + Formate + H+  (cytosol)
   Genes: g.215865.CDS.2576 and g.215865.CDS.2576

2. riboflavin synthase, EC 2.5.1.78, 2.5.1.9
   4-(1-D-Ribitylamino)-5-aminouracil + 3,4-dihydroxy-2-butanone 4-phosphate -> 6,7-Dimethyl-8-(1-D-ribityl)lumazine + 2 H2O + phosphate  (cytosol)
   Genes: g.215865.CDS.2293

3. riboflavin synthase, EC 2.5.1.9
   2 6,7-Dimethyl-8-(1-D-ribityl)lumazine -> 4-(1-D-Ribitylamino)-5-aminouracil + Riboflavin  (cytosol)
   Genes: g.215865.CDS.2791

4. flavin reductase (NAD), EC 1.5.1.36, 1.5.1.41
   H+ + NADH + Riboflavin -> NAD+ + Reduced riboflavin  (cytosol)
   Genes: g.215865.CDS.1275

5. Riboflavin Kinase, EC 2.7.1.26
   ATP + Riboflavin -> ADP + FMN + H+  (cytosol)
   Genes: g.215865.CDS.2580 and g.215865.CDS.2580

6. FMN Adenylyltransferase, EC 2.7.7.2
   ATP + FMN + H+ -> FAD + Diphosphate  (cytosol)
   Genes: g.215865.CDS.2580 and g.215865.CDS.2580

7. GTP cyclohydrolase II
   GTP + 3 H2O -> 2,5-Diamino-6-hydroxy-4-(5-phosphoribosylamino)-pyrimidine + Formate + 2 H+ + Diphosphate  (cytosol)
   Genes: g.215865.CDS.2576

8. diaminohydroxyphosphoribosylaminopyrimidine deaminase
   2,5-Diamino-6-hydroxy-4-(5-phosphoribosylamino)-pyrimidine + H2O + H+ -> 5-Amino-6-(5-phosphoribosylamino)uracil + Ammonium  (cytosol)
   Genes: g.215865.CDS.2229 and g.215865.CDS.2229

9. 5-amino-6-(5-phosphoribosylamino)uracil reductase, EC 1.1.1.193
   5-Amino-6-(5-phosphoribosylamino)uracil + H+ + NADPH -> 5-Amino-6-(5-phosphoribitylamino)uracil + NADP+  (cytosol)
   Genes: g.215865.CDS.2229 or g.215865.CDS.2229

10. GTP diphosphokinase, EC 2.7.6.5
   ATP + GTP -> AMP + Guanosine 3-diphosphate 5-triphosphate + H+  (cytosol)
   Genes: g.215865.CDS.1115 or g.215865.CDS.796

Genes: g.215865.CDS.2229, g.215865.CDS.2576, g.215865.CDS.1275, g.215865.CDS.2580, g.215865.CDS.1115, g.215865.CDS.796, g.215865.CDS.2293, g.215865.CDS.2791